AGORA2 Staphylococcus aureus M1466: Glycerophospholipid metabolism (part 2 of 2)
Organism: Staphylococcus aureus M1466
160 reactions and 22 genes.

82. isotetradecanoyl-CDPdiacylglycerolsn-glycerol-3-phosphate 3-phosphatidyltransferase, EC 2.7.8.5
   CDP-1,2-diisotetradecanoylglycerol (12-methyl-tridecanoyl, iso-C14) + Glycerol 3-phosphate → CMP + proton + Phosphatidylglycerophosphate (12-methyltridecanoyl, iso-C14)  (cytosol)
   Genes: I896_RS14775

83. isopentadecanoyl-glycerol-3-phosphate O-acyltransferase, EC 2.3.1.15
   Glycerol 3-phosphate + proton + fa3coa,Iso-C15:0 CoA Isopentadecanoyl-CoA → 1-isopentadecanoyl-sn-glycerol 3-phosphate (13-methyl-tetradecanoyl, iso-C15) + Coenzyme A  (cytosol)
   Genes: I896_RS14170 and I896_RS15125

84. isopentadecanoyl-1-acylglycerol-3-phosphate O-acyltransferase, EC 2.3.1.51
   1-isopentadecanoyl-sn-glycerol 3-phosphate (13-methyl-tetradecanoyl, iso-C15) + fa3coa,Iso-C15:0 CoA Isopentadecanoyl-CoA → Coenzyme A + proton + 1,2-diisopentadecanoyl-sn-glycerol 3-phosphate (13-methyl-tetradecanoyl, iso-C15)  (cytosol)
   Genes: I896_RS17310

85. isopentadecanoyl-phosphatidate cytidylyltransferase, EC 2.7.7.41
   CTP + proton + 1,2-diisopentadecanoyl-sn-glycerol 3-phosphate (13-methyl-tetradecanoyl, iso-C15) → CDP-1,2-diisopentadecanoylglycerol (13-methyl-tetradecanoyl, iso-C15) + Diphosphate  (cytosol)
   Genes: I896_RS14665

86. isopentadecanoyl-CDPdiacylglycerolsn-glycerol-3-phosphate 3-phosphatidyltransferase, EC 2.7.8.5
   CDP-1,2-diisopentadecanoylglycerol (13-methyl-tetradecanoyl, iso-C15) + Glycerol 3-phosphate → CMP + proton + Phosphatidylglycerophosphate (13-methyltetradecanoyl, iso-C15)  (cytosol)
   Genes: I896_RS14775

87. isohexadecanoyl-glycerol-3-phosphate O-acyltransferase, EC 2.3.1.15
   Glycerol 3-phosphate + proton + fa6coa,Iso-C16:0 CoA Isohexadecanoyl-CoA → 1-isohexadecanoyl-sn-glycerol 3-phosphate (14-methyl-pentadecanoyl, iso-C16) + Coenzyme A  (cytosol)
   Genes: I896_RS14170 and I896_RS15125

88. isohexadecanoyl-1-acylglycerol-3-phosphate O-acyltransferase, EC 2.3.1.51
   1-isohexadecanoyl-sn-glycerol 3-phosphate (14-methyl-pentadecanoyl, iso-C16) + fa6coa,Iso-C16:0 CoA Isohexadecanoyl-CoA → Coenzyme A + proton + 1,2-diisohexadecanoyl-sn-glycerol 3-phosphate (14-methyl-pentadecanoyl, iso-C16)  (cytosol)
   Genes: I896_RS17310

89. isohexadecanoyl-phosphatidate cytidylyltransferase, EC 2.7.7.41
   CTP + proton + 1,2-diisohexadecanoyl-sn-glycerol 3-phosphate (14-methyl-pentadecanoyl, iso-C16) → CDP-1,2-diisohexadecanoylglycerol (14-methyl-pentadecanoyl, iso-C16) + Diphosphate  (cytosol)
   Genes: I896_RS14665

90. isohexadecanoyl-CDPdiacylglycerolsn-glycerol-3-phosphate 3-phosphatidyltransferase, EC 2.7.8.5
   CDP-1,2-diisohexadecanoylglycerol (14-methyl-pentadecanoyl, iso-C16) + Glycerol 3-phosphate → CMP + proton + Phosphatidylglycerophosphate (14-methylpentadecanoyl, iso-C16)  (cytosol)
   Genes: I896_RS14775

91. isoheptadecanoyl-glycerol-3-phosphate O-acyltransferase, EC 2.3.1.15
   Glycerol 3-phosphate + fa11coa, Iso-C17:0 CoA Isoheptadecanoyl-CoA → 1-isoheptadecanoyl-sn-glycerol 3-phosphate (15-methyl-hexadecanoyl, iso-C17) + Coenzyme A  (cytosol)
   Genes: I896_RS14170 and I896_RS15125

92. isoheptadecanoyl-1-acylglycerol-3-phosphate O-acyltransferase, EC 2.3.1.51
   1-isoheptadecanoyl-sn-glycerol 3-phosphate (15-methyl-hexadecanoyl, iso-C17) + fa11coa, Iso-C17:0 CoA Isoheptadecanoyl-CoA → Coenzyme A + 1,2-diisoheptadecanoyl-sn-glycerol 3-phosphate (15-methyl-hexadecanoyl, iso-C17)  (cytosol)
   Genes: I896_RS17310

93. isoheptadecanoyl-phosphatidate cytidylyltransferase, EC 2.7.7.41
   CTP + proton + 1,2-diisoheptadecanoyl-sn-glycerol 3-phosphate (15-methyl-hexadecanoyl, iso-C17) → CDP-1,2-diisoheptadecanoylglycerol (15-methyl-hexadecanoyl, iso-C17) + Diphosphate  (cytosol)
   Genes: I896_RS14665

94. isoheptadecanoyl-CDPdiacylglycerolsn-glycerol-3-phosphate 3-phosphatidyltransferase, EC 2.7.8.5
   CDP-1,2-diisoheptadecanoylglycerol (15-methyl-hexadecanoyl, iso-C17) + Glycerol 3-phosphate → CMP + proton + Phosphatidylglycerophosphate (15-methyl-hexadecanoyl, iso-C17)  (cytosol)
   Genes: I896_RS14775

95. isoheptadecanoyl-Phosphatidylglycerophosphate phosphohydrolase, EC 3.1.3.27
   Water + Phosphatidylglycerophosphate (15-methyl-hexadecanoyl, iso-C17) → Phosphatidylglycerol (15-methyl-hexadecanoyl, iso-C17) + hydrogenphosphate  (cytosol)

96. isoheptadecanoyl-CDPdiacylglycerol-serine O-phosphatidyltransferase, EC 2.7.8.8
   CDP-1,2-diisoheptadecanoylglycerol (15-methyl-hexadecanoyl, iso-C17) + L-serine → CMP + proton + Phosphatidylserine (15-methyl-hexadecanoyl, iso-C17)  (cytosol)

97. isoheptadecanoyl-phosphatidylserine decarboxylase, EC 4.1.1.65
   proton + Phosphatidylserine (15-methyl-hexadecanoyl, iso-C17) → Carbon dioxide + Phosphatidylethanolamine (15-methyl-hexadecanoyl, iso-C17)  (cytosol)

98. isoheptadecanoyl-phosphatidic acid phosphatase, EC 3.1.3.4
   Water + 1,2-diisoheptadecanoyl-sn-glycerol 3-phosphate (15-methyl-hexadecanoyl, iso-C17) → 1,2-Diisoheptadecanoyl-sn-glycerol + hydrogenphosphate  (cytosol)

99. isoheptadecanoyl-Diacylglycerol kinase, EC 2.7.1.107
   1,2-Diisoheptadecanoyl-sn-glycerol + ATP → ADP + proton + 1,2-diisoheptadecanoyl-sn-glycerol 3-phosphate (15-methyl-hexadecanoyl, iso-C17)  (cytosol)
   Genes: I896_RS16470

100. glycerol-3-phosphate cytidylyltransferase, EC 2.7.7.39
   CTP + Glycerol 3-phosphate + proton → CDPglycerol + Diphosphate  (cytosol)
   Genes: I896_RS11385

101. Glycerol-3-Phosphate Dehydrogenase (NAD), EC 1.1.1.94
   Glycerol 3-phosphate + Nicotinamide adenine dinucleotide ⇌ Dihydroxyacetone phosphate + proton + Nicotinamide adenine dinucleotide - reduced  (cytosol)
   Genes: I896_RS15700

102. Alkaline Phosphatase, EC 3.1.3.1
   Dihydroxyacetone phosphate + Water → glycerone + hydrogenphosphate  (cytosol)
   Genes: I896_RS09600

103. glycerol-3-phosphate dehydrogenase (NADP), EC 1.1.1.94
   Glycerol 3-phosphate + Nicotinamide adenine dinucleotide phosphate → Dihydroxyacetone phosphate + proton + Nicotinamide adenine dinucleotide phosphate - reduced  (cytosol)
   Genes: I896_RS15700

104. glycerol-3-phosphate dehydrogenase (ubiquinone-8), EC 1.1.99.5
   Glycerol 3-phosphate + Ubiquinone-8 → Dihydroxyacetone phosphate + Ubiquinol-8  (cytosol)
   Genes: I896_RS14860

105. glycerol-3-phosphate dehydrogenase (menaquinone-8), EC 1.1.99.5
   Glycerol 3-phosphate + Menaquinone 8 → Dihydroxyacetone phosphate + Menaquinol 8  (cytosol)
   Genes: I896_RS14860

106. glycerol-3-phosphate dehydrogenase (demethylmenaquinone-8), EC 1.1.99.5
   2-Demethylmenaquinone 8 + Glycerol 3-phosphate → 2-Demethylmenaquinol 8 + Dihydroxyacetone phosphate  (cytosol)
   Genes: I896_RS14860

107. glycerol 3 phosphate dehydrogenase FAD irreversible
   Flavin adenine dinucleotide oxidized + Glycerol 3-phosphate → Dihydroxyacetone phosphate + Flavin adenine dinucleotide reduced  (cytosol)
   Genes: I896_RS14860

108. Phosphatidylserine syntase (n-C18:0), EC 2.7.8.8
   CDP-1,2-dioctadecanoylglycerol + L-serine → CMP + proton + phosphatidylserine (dioctadecanoyl, n-C18:0)  (cytosol)

109. Phosphatidylserine decarboxylase (n-C18:0), EC 4.1.1.65
   proton + phosphatidylserine (dioctadecanoyl, n-C18:0) → Carbon dioxide + phosphatidylethanolamine (dioctadecanoyl, n-C18:0)  (cytosol)

110. anteisopentadecanoyl-UDP-glucosyltransferase (monoglucosyl)
   1,2-Dianteisopentadecanoyl-sn-glycerol + UDPglucose ⇌ proton + Monoglucosyl-1,2 dianteisopentadecanoylglycerol + UDP  (cytosol)
   Genes: I896_RS13125

111. anteisopentadecanoyl-UDP-glucosyltransferase (diglucosyl)
   Monoglucosyl-1,2 dianteisopentadecanoylglycerol + UDPglucose ⇌ Diglucosyl-1,2 dianteisopentadecanoylglycerol + proton + UDP  (cytosol)
   Genes: I896_RS13125

112. 6-carboxyhexanoate-CoA ligase, EC 6.2.1.14
   ATP + Coenzyme A + Pimelate → AMP + Pimeloyl-CoA + Diphosphate  (cytosol)

113. diacylglycerol kinase (n-C12:0), EC 2.7.1.107
   1,2-Diacyl-sn-glycerol (didodecanoyl, n-C12:0) + ATP → ADP + proton + 1,2-didodecanoyl-sn-glycerol 3-phosphate  (cytosol)
   Genes: I896_RS16470

114. diacylglycerol kinase (n-C14:0), EC 2.7.1.107
   1,2-Diacyl-sn-glycerol (ditetradecanoyl, n-C14:0) + ATP → ADP + proton + 1,2-ditetradecanoyl-sn-glycerol 3-phosphate  (cytosol)
   Genes: I896_RS16470

115. diacylglycerol kinase (n-C14:1), EC 2.7.1.107
   1,2-Diacyl-sn-glycerol (ditetradec-7-enoyl, n-C14:1) + ATP → ADP + proton + 1,2-ditetradec-7-enoyl-sn-glycerol 3-phosphate  (cytosol)
   Genes: I896_RS16470

116. diacylglycerol kinase (n-C16:0), EC 2.7.1.107
   1,2-Diacyl-sn-glycerol (dihexadecanoyl, n-C16:0) + ATP → ADP + proton + 1,2-dihexadecanoyl-sn-glycerol 3-phosphate  (cytosol)
   Genes: I896_RS16470

117. diacylglycerol kinase (n-C16:1), EC 2.7.1.107
   1,2-Diacyl-sn-glycerol (dihexadec-9-enoyl, n-C16:1) + ATP → ADP + proton + 1,2-dihexadec-9-enoyl-sn-glycerol 3-phosphate  (cytosol)
   Genes: I896_RS16470

118. diacylglycerol kinase (n-C18:1), EC 2.7.1.107
   1,2-Diacyl-sn-glycerol (dioctadec-11-enoyl, n-C18:1) + ATP → ADP + proton + 1,2-dioctadec-11-enoyl-sn-glycerol 3-phosphate  (cytosol)
   Genes: I896_RS16470

119. Glycerophosphodiester Phosphodiesterase (Glycerophosphocholine), EC 3.1.4.2, 3.1.4.46
   sn-Glycero-3-phosphocholine + Water → Choline + Glycerol 3-phosphate + proton  (cytosol)
   Genes: (I896_RS10200 or I896_RS13630) or (I896_RS12845 or I896_RS05065 or I896_RS17280)

120. anteisopentadecanoyl-Diacylglycerol kinase, EC 2.7.1.107
   1,2-Dianteisopentadecanoyl-sn-glycerol + ATP → ADP + proton + 1,2-dianteisopentadecanoyl-sn-glycerol 3-phosphate (12-methyl-tetradecanoyl, anteiso-C15)  (cytosol)
   Genes: I896_RS16470

121. isohexadecanoyl-Diacylglycerol kinase, EC 2.7.1.107
   1,2-Diisohexadecanoyl-sn-glycerol + ATP → ADP + proton + 1,2-diisohexadecanoyl-sn-glycerol 3-phosphate (14-methyl-pentadecanoyl, iso-C16)  (cytosol)
   Genes: I896_RS16470

122. isopentadecanoyl-Diacylglycerol kinase, EC 2.7.1.107
   1,2-Diisopentadecanoyl-sn-glycerol + ATP → ADP + proton + 1,2-diisopentadecanoyl-sn-glycerol 3-phosphate (13-methyl-tetradecanoyl, iso-C15)  (cytosol)
   Genes: I896_RS16470

123. isotetradecanoyl-Diacylglycerol kinase, EC 2.7.1.107
   1,2-Diisotetradecanoyl-sn-glycerol + ATP → ADP + proton + 1,2-diisotetradecanoyl-sn-glycerol 3-phosphate (12-methyl-tridecanoyl, iso-C14)  (cytosol)
   Genes: I896_RS16470

124. Lysophospholipase L1 (2-acylglycerophosphoethanolamine, n-C12:0), EC 3.1.1.5
   1-Acyl-sn-glycero-3-phosphoethanolamine (n-C12:0) + Water → laurate + sn-Glycero-3-phosphoethanolamine + proton  (cytosol)
   Genes: I896_RS17490 or I896_RS14865

125. Glycerophosphodiester phosphodiesterase (Glycerophosphoethanolamine), EC 3.1.4.46
   sn-Glycero-3-phosphoethanolamine + Water → Ethanolamine + Glycerol 3-phosphate + proton  (cytosol)
   Genes: (I896_RS13630 or I896_RS10200) or (I896_RS17280 or I896_RS05065 or I896_RS12845)

126. Lysophospholipase L1 (2-acylglycerophosphoethanolamine, n-C14:0), EC 3.1.1.5
   1-Acyl-sn-glycero-3-phosphoethanolamine (n-C14:0) + Water → sn-Glycero-3-phosphoethanolamine + proton + tetradecanoate (n-C14:0)  (cytosol)
   Genes: I896_RS17490 or I896_RS14865

127. Lysophospholipase L1 (2-acylglycerophosphoethanolamine, n-C14:1), EC 3.1.1.5
   1-Acyl-sn-glycero-3-phosphoethanolamine (n-C14:1) + Water → sn-Glycero-3-phosphoethanolamine + proton + tetradecenoate (n-C14:1)  (cytosol)
   Genes: I896_RS14865 or I896_RS17490

128. Lysophospholipase L1 (2-acylglycerophosphoethanolamine, n-C16:0), EC 3.1.1.5
   1-Acyl-sn-glycero-3-phosphoethanolamine (n-C16:0) + Water → sn-Glycero-3-phosphoethanolamine + proton + Hexadecanoate (n-C16:0)  (cytosol)
   Genes: I896_RS17490 or I896_RS14865

129. Lysophospholipase L1 (2-acylglycerophosphoethanolamine, n-C16:1), EC 3.1.1.5
   1-Acyl-sn-glycero-3-phosphoethanolamine (n-C16:1) + Water → sn-Glycero-3-phosphoethanolamine + proton + Hexadecenoate (n-C16:1)  (cytosol)
   Genes: I896_RS17490 or I896_RS14865

130. Lysophospholipase L1 (2-acylglycerophosphoethanolamine, n-C18:0), EC 3.1.1.5
   1-Acyl-sn-glycero-3-phosphoethanolamine (n-C18:0) + Water → sn-Glycero-3-phosphoethanolamine + proton + octadecanoate (n-C18:0)  (cytosol)
   Genes: I896_RS17490 or I896_RS14865

131. Lysophospholipase L1 (2-acylglycerophosphoethanolamine, n-C18:1), EC 3.1.1.5
   1-Acyl-sn-glycero-3-phosphoethanolamine (n-C18:1) + Water → sn-Glycero-3-phosphoethanolamine + proton + octadecenoate (n-C18:1)  (cytosol)
   Genes: I896_RS17490 or I896_RS14865

132. Lysophospholipase L1 (2-acylglycerophosphoglycerol, n-C12:0), EC 3.1.1.5
   1-Acyl-sn-glycero-3-phosphoglycerol (n-C12:0) + Water → laurate + Glycerophosphoglycerol + proton  (cytosol)
   Genes: I896_RS17490 or I896_RS14865

133. Glycerophosphodiester phosphodiesterase (Glycerophosphoglycerol), EC 3.1.4.46
   Glycerophosphoglycerol + Water → Glycerol 3-phosphate + Glycerol + proton  (cytosol)
   Genes: (I896_RS10200 or I896_RS13630) or (I896_RS17280 or I896_RS05065 or I896_RS12845)

134. Lysophospholipase L1 (2-acylglycerophosphoglycerol, n-C14:0), EC 3.1.1.5
   1-Acyl-sn-glycero-3-phosphoglycerol (n-C14:0) + Water → Glycerophosphoglycerol + proton + tetradecanoate (n-C14:0)  (cytosol)
   Genes: I896_RS17490 or I896_RS14865

135. Lysophospholipase L1 (2-acylglycerophosphoglycerol, n-C14:1), EC 3.1.1.5
   1-Acyl-sn-glycero-3-phosphoglycerol (n-C14:1) + Water → Glycerophosphoglycerol + proton + tetradecenoate (n-C14:1)  (cytosol)
   Genes: I896_RS14865 or I896_RS17490

136. Lysophospholipase L1 (2-acylglycerophosphoglycerol, n-C16:0), EC 3.1.1.5
   1-Acyl-sn-glycero-3-phosphoglycerol (n-C16:0) + Water → Glycerophosphoglycerol + proton + Hexadecanoate (n-C16:0)  (cytosol)
   Genes: I896_RS14865 or I896_RS17490

137. Lysophospholipase L1 (2-acylglycerophosphoglycerol, n-C16:1), EC 3.1.1.5
   1-Acyl-sn-glycero-3-phosphoglycerol (n-C16:1) + Water → Glycerophosphoglycerol + proton + Hexadecenoate (n-C16:1)  (cytosol)
   Genes: I896_RS14865 or I896_RS17490

138. Lysophospholipase L1 (2-acylglycerophosphoglycerol, n-C18:0), EC 3.1.1.5
   1-Acyl-sn-glycero-3-phosphoglycerol (n-C18:0) + Water → Glycerophosphoglycerol + proton + octadecanoate (n-C18:0)  (cytosol)
   Genes: I896_RS14865 or I896_RS17490

139. Lysophospholipase L1 (2-acylglycerophosphoglycerol, n-C18:1), EC 3.1.1.5
   1-Acyl-sn-glycero-3-phosphoglycerol (n-C18:1) + Water → Glycerophosphoglycerol + proton + octadecenoate (n-C18:1)  (cytosol)
   Genes: I896_RS17490 or I896_RS14865

140. Lysophospholipase L2 (2-acylglycerophosphotidate, n-C12:0), EC 3.1.1.5
   2-dodecanoyl-sn-glycerol 3-phosphate + Water → laurate + Glycerol 3-phosphate + 2 proton  (cytosol)
   Genes: I896_RS17490 or I896_RS14865

141. Lysophospholipase L2 (2-acylglycerophosphotidate, n-C14:0), EC 3.1.1.5
   2-tetradecanoyl-sn-glycerol 3-phosphate + Water → Glycerol 3-phosphate + 2 proton + tetradecanoate (n-C14:0)  (cytosol)
   Genes: I896_RS17490 or I896_RS14865

142. Lysophospholipase L2 (2-acylglycerophosphotidate, n-C14:1), EC 3.1.1.5
   2-tetradec-7-enoyl-sn-glycerol 3-phosphate + Water → Glycerol 3-phosphate + 2 proton + tetradecenoate (n-C14:1)  (cytosol)
   Genes: I896_RS17490 or I896_RS14865

143. Lysophospholipase L2 (2-acylglycerophosphotidate, n-C16:0), EC 3.1.1.5
   2-hexadecanoyl-sn-glycerol 3-phosphate + Water → Glycerol 3-phosphate + 2 proton + Hexadecanoate (n-C16:0)  (cytosol)
   Genes: I896_RS17490 or I896_RS14865

144. Lysophospholipase L2 (2-acylglycerophosphotidate, n-C16:1), EC 3.1.1.5
   2-hexadec-9-enoyl-sn-glycerol 3-phosphate + Water → Glycerol 3-phosphate + 2 proton + Hexadecenoate (n-C16:1)  (cytosol)
   Genes: I896_RS14865 or I896_RS17490

145. Lysophospholipase L2 (2-acylglycerophosphotidate, n-C18:0), EC 3.1.1.5
   2-octadecanoyl-sn-glycerol 3-phosphate + Water → Glycerol 3-phosphate + 2 proton + octadecanoate (n-C18:0)  (cytosol)
   Genes: I896_RS14865 or I896_RS17490

146. Lysophospholipase L2 (2-acylglycerophosphotidate, n-C18:1), EC 3.1.1.5
   2-octadec-11-enoyl-sn-glycerol 3-phosphate + Water → Glycerol 3-phosphate + 2 proton + octadecenoate (n-C18:1)  (cytosol)
   Genes: I896_RS14865 or I896_RS17490

147. Lysophospholipase L2 (2-acylglycerophosphoethanolamine, n-C12:0), EC 3.1.1.5
   2-Acyl-sn-glycero-3-phosphoethanolamine (n-C12:0) + Water → laurate + sn-Glycero-3-phosphoethanolamine + proton  (cytosol)
   Genes: I896_RS17490 or I896_RS14865

148. Lysophospholipase L2 (2-acylglycerophosphoethanolamine, n-C14:0), EC 3.1.1.5
   2-Acyl-sn-glycero-3-phosphoethanolamine (n-C14:0) + Water → sn-Glycero-3-phosphoethanolamine + proton + tetradecanoate (n-C14:0)  (cytosol)
   Genes: I896_RS14865 or I896_RS17490

149. Lysophospholipase L2 (2-acylglycerophosphoethanolamine, n-C14:1), EC 3.1.1.5
   2-Acyl-sn-glycero-3-phosphoethanolamine (n-C14:1) + Water → sn-Glycero-3-phosphoethanolamine + proton + tetradecenoate (n-C14:1)  (cytosol)
   Genes: I896_RS17490 or I896_RS14865

150. Lysophospholipase L2 (2-acylglycerophosphoethanolamine, n-C16:0), EC 3.1.1.5
   2-Acyl-sn-glycero-3-phosphoethanolamine (n-C16:0) + Water → sn-Glycero-3-phosphoethanolamine + proton + Hexadecanoate (n-C16:0)  (cytosol)
   Genes: I896_RS14865 or I896_RS17490

151. Lysophospholipase L2 (2-acylglycerophosphoethanolamine, n-C16:1), EC 3.1.1.5
   2-Acyl-sn-glycero-3-phosphoethanolamine (n-C16:1) + Water → sn-Glycero-3-phosphoethanolamine + proton + Hexadecenoate (n-C16:1)  (cytosol)
   Genes: I896_RS14865 or I896_RS17490

152. Lysophospholipase L2 (2-acylglycerophosphoethanolamine, n-C18:0), EC 3.1.1.5
   2-Acyl-sn-glycero-3-phosphoethanolamine (n-C18:0) + Water → sn-Glycero-3-phosphoethanolamine + proton + octadecanoate (n-C18:0)  (cytosol)
   Genes: I896_RS14865 or I896_RS17490

153. Lysophospholipase L2 (2-acylglycerophosphoethanolamine, n-C18:1), EC 3.1.1.5
   2-Acyl-sn-glycero-3-phosphoethanolamine (n-C18:1) + Water → sn-Glycero-3-phosphoethanolamine + proton + octadecenoate (n-C18:1)  (cytosol)
   Genes: I896_RS17490 or I896_RS14865

154. Lysophospholipase L2 (2-acylglycerophosphoglycerol, n-C12:0), EC 3.1.1.5
   2-Acyl-sn-glycero-3-phosphoglycerol (n-C12:0) + Water → laurate + Glycerophosphoglycerol + proton  (cytosol)
   Genes: I896_RS17490 or I896_RS14865

155. Lysophospholipase L2 (2-acylglycerophosphoglycerol, n-C14:0), EC 3.1.1.5
   2-Acyl-sn-glycero-3-phosphoglycerol (n-C14:0) + Water → Glycerophosphoglycerol + proton + tetradecanoate (n-C14:0)  (cytosol)
   Genes: I896_RS17490 or I896_RS14865

156. Lysophospholipase L2 (2-acylglycerophosphoglycerol, n-C14:1), EC 3.1.1.5
   2-Acyl-sn-glycero-3-phosphoglycerol (n-C14:1) + Water → Glycerophosphoglycerol + proton + tetradecenoate (n-C14:1)  (cytosol)
   Genes: I896_RS14865 or I896_RS17490

157. Lysophospholipase L2 (2-acylglycerophosphoglycerol, n-C16:0), EC 3.1.1.5
   2-Acyl-sn-glycero-3-phosphoglycerol (n-C16:0) + Water → Glycerophosphoglycerol + proton + Hexadecanoate (n-C16:0)  (cytosol)
   Genes: I896_RS14865 or I896_RS17490

158. Lysophospholipase L2 (2-acylglycerophosphoglycerol, n-C16:1), EC 3.1.1.5
   2-Acyl-sn-glycero-3-phosphoglycerol (n-C16:1) + Water → Glycerophosphoglycerol + proton + Hexadecenoate (n-C16:1)  (cytosol)
   Genes: I896_RS17490 or I896_RS14865

159. Lysophospholipase L2 (2-acylglycerophosphoglycerol, n-C18:0), EC 3.1.1.5
   2-Acyl-sn-glycero-3-phosphoglycerol (n-C18:0) + Water → Glycerophosphoglycerol + proton + octadecanoate (n-C18:0)  (cytosol)
   Genes: I896_RS14865 or I896_RS17490

160. Lysophospholipase L2 (2-acylglycerophosphoglycerol, n-C18:1), EC 3.1.1.5
   2-Acyl-sn-glycero-3-phosphoglycerol (n-C18:1) + Water → Glycerophosphoglycerol + proton + octadecenoate (n-C18:1)  (cytosol)
   Genes: I896_RS14865 or I896_RS17490